Propanoate metabolism in an organism or community that the file does not name
Subsystem of Oribacterium_2 (cgj-tang/MAMBO_MCMC_run), a genome-scale metabolic model of an organism or community that the file does not name. It holds 4 reactions and 4 genes.
The model file names no subsystems; reactions are grouped by the subsystem or pathway that their identifiers have in BiGG, VMH, KEGG or MetaCyc, so a group may be only a fragment of its pathway.

- Glycerone-phosphate -> Phosphate + H+ + 2-Oxopropanal in the cytosol_0. Glycerone-phosphate phospho-lyase (EC 4.2.3.3), encoded by kb|g.2629.peg.87.
- CoA + 2-Oxobutyrate <-> Formate + Propionyl-CoA in the cytosol_0. Acetyl-CoA:formate C-acetyltransferase (EC 2.3.1.-, 2.3.1.54), encoded by kb|g.2629.peg.1326.
- Phosphate + H+ + Propionyl-CoA <-> CoA + Propionyl phosphate in the cytosol_0. acetyl-CoA:phosphate acetyltransferase (EC 2.3.1.-, 2.3.1.222, 2.3.1.8), encoded by kb|g.2629.peg.474.
- ATP + H+ + Propionate <-> ADP + Propionyl phosphate in the cytosol_0. ATP:acetate phosphotransferase (EC 2.7.2.1, 2.7.2.15), encoded by kb|g.2629.peg.614.